A KEGG organism pathway
Organism: Francisella tularensis subsp. holarctica FTNF002-00 (Prokaryotes > Bacteria > other Gammaproteobacteria > Francisella)
Genes are placed on KEGG's reference pathway by orthology. The organism may not use every step.

Reaction sequence 1
1. Pyruvate + Thiamin diphosphate => 2-(alpha-Hydroxyethyl)thiamine diphosphate. Pyruvate + Thiamin diphosphate <=> 2-(alpha-Hydroxyethyl)thiamine diphosphate + CO2 (R00014, EC 1.2.4.1). Catalysed by pyruvate dehydrogenase E1 component: aceE (FTA_0328).
2. 2-(alpha-Hydroxyethyl)thiamine diphosphate + Enzyme N6-(lipoyl)lysine <=> [Dihydrolipoyllysine-residue acetyltransferase] S-acetyldihydrolipoyllysine + Thiamin diphosphate (R03270, EC 1.2.4.1). Catalysed by pyruvate dehydrogenase E1 component: aceE.
3. [Dihydrolipoyllysine-residue acetyltransferase] S-acetyldihydrolipoyllysine <=> Acetyl-CoA + Enzyme N6-(dihydrolipoyl)lysine. Acetyl-CoA + Enzyme N6-(dihydrolipoyl)lysine <=> CoA + [Dihydrolipoyllysine-residue acetyltransferase] S-acetyldihydrolipoyllysine (R02569, EC 2.3.1.12). Catalysed by pyruvate dehydrogenase E2 component (dihydrolipoyllysine-residue acetyltransferase): aceF (FTA_0329).
  Alternative to steps 1-3: Pyruvate => Acetyl-CoA. Pyruvate + CoA + NAD+ <=> Acetyl-CoA + CO2 + NADH + H+ (R00209, EC 1.2.1.104). Catalysed by pyruvate dehydrogenase E1 component: aceE; dihydrolipoyl dehydrogenase: lpdA (FTA_0330); pyruvate dehydrogenase E2 component (dihydrolipoyllysine-residue acetyltransferase): aceF.
4. Enzyme N6-(dihydrolipoyl)lysine <=> Enzyme N6-(lipoyl)lysine. Enzyme N6-(dihydrolipoyl)lysine + NAD+ <=> Enzyme N6-(lipoyl)lysine + NADH + H+ (R07618, EC 1.8.1.4). Catalysed by dihydrolipoyl dehydrogenase: lpdA.

Reaction sequence 2
1. Acetyl-CoA <=> Acetyl phosphate. Acetyl-CoA + Orthophosphate <=> CoA + Acetyl phosphate (R00230, EC 2.3.1.8). Catalysed by phosphate acetyltransferase: FTA_0018.
2. Acetyl phosphate <=> Acetate. ATP + Acetate <=> ADP + Acetyl phosphate (R00315, EC 2.7.2.1). Catalysed by acetate kinase: ackA (FTA_0017).

Further reactions
  Pyruvate <=> Phosphoenolpyruvate. ATP + Pyruvate + Orthophosphate <=> AMP + Phosphoenolpyruvate + Diphosphate (R00206, EC 2.7.9.1). Catalysed by pyruvate, orthophosphate dikinase: ppdK (FTA_0143).
  Oxaloacetate <=> (S)-Malate. (S)-Malate + NAD+ <=> Oxaloacetate + NADH + H+ (R00342, EC 1.1.1.37). Catalysed by malate dehydrogenase: mdh (FTA_1040).
  Phosphoenolpyruvate => Pyruvate. ATP + Pyruvate <=> ADP + Phosphoenolpyruvate (R00200, EC 2.7.1.40). Catalysed by pyruvate kinase: FTA_1211.
  Acetate <=> Acetyl adenylate. ATP + Acetate <=> Diphosphate + Acetyl adenylate (R00316, EC 6.2.1.1). Catalysed by acetyl-CoA synthetase: FTA_1434.
  Acetyl adenylate <=> Acetyl-CoA. Acetyl adenylate + CoA <=> AMP + Acetyl-CoA (R00236, EC 6.2.1.1). Catalysed by acetyl-CoA synthetase: FTA_1434.
  (S)-Malate <=> Pyruvate. (S)-Malate + NAD+ <=> Pyruvate + CO2 + NADH + H+ (R00214, EC 1.1.1.38). Catalysed by malate dehydrogenase (oxaloacetate-decarboxylating): FTA_0460.
  Acetyl-CoA => Malonyl-CoA. ATP + Acetyl-CoA + HCO3- <=> ADP + Orthophosphate + Malonyl-CoA (R00742, EC 6.4.1.2). Catalysed by acetyl-CoA carboxylase, biotin carboxylase subunit: accC (FTA_1677); acetyl-CoA carboxylase carboxyl transferase subunit alpha: accA (FTA_0313); acetyl-CoA carboxylase carboxyl transferase subunit beta: accD (FTA_1384); acetyl-CoA carboxylase biotin carboxyl carrier protein: accB (FTA_1678).
  Oxaloacetate <=> Phosphoenolpyruvate. ATP + Oxaloacetate <=> ADP + Phosphoenolpyruvate + CO2 (R00341, EC 4.1.1.49). Catalysed by phosphoenolpyruvate carboxykinase (ATP): pckA (FTA_1704).
  Phosphoenolpyruvate => Pyruvate. Nucleoside triphosphate + Pyruvate <=> NDP + Phosphoenolpyruvate (R02320, EC 2.7.1.40). Catalysed by pyruvate kinase: FTA_1211.
  (S)-Malate <=> Fumarate. (S)-Malate <=> Fumarate + H2O (R01082, EC 4.2.1.2). Catalysed by fumarate hydratase, class I: FTA_0555; fumarate hydratase, class II: fumC (FTA_0233).
  (S)-Lactate => Pyruvate. (S)-Lactate + 2 Ferricytochrome c <=> Pyruvate + 2 Ferrocytochrome c + 2 H+ (R00196, EC 1.1.2.3). Catalysed by L-lactate dehydrogenase (cytochrome): FTA_0229, FTA_1022.
  Acetaldehyde <=> Acetate. Acetaldehyde + NAD+ + H2O <=> Acetate + NADH + H+ (R00710, EC 1.2.1.3). Catalysed by aldehyde dehydrogenase (NAD+): FTA_1064.
  (R)-S-Lactoylglutathione => (R)-Lactate. (R)-S-Lactoylglutathione + H2O <=> Glutathione + (R)-Lactate (R01736, EC 3.1.2.6). Catalysed by hydroxyacylglutathione hydrolase: FTA_0693.
  (R)-S-Lactoylglutathione <=> Methylglyoxal. (R)-S-Lactoylglutathione <=> Glutathione + Methylglyoxal (R02530, EC 4.4.1.5). Catalysed by lactoylglutathione lyase: gloA (FTA_0772).

Compounds on the reference map, across all species
Pyruvate; Acetyl-CoA; Acetate; Oxaloacetate; Succinate; Formate; Thiamin diphosphate; Phosphoenolpyruvate; Malonyl-CoA; Acetaldehyde; Fumarate; (S)-Malate; (S)-Lactate; Acetyl phosphate; (R)-Lactate; Acetoacetyl-CoA; (S)-Lactaldehyde; Ethanol; Methylglyoxal; (R)-Lactaldehyde; (R)-2-Hydroxybutane-1,2,4-tricarboxylate; (R)-2-Ethylmalate; alpha-Isopropylmalate; Acetylenedicarboxylate; (R)-S-Lactoylglutathione; 2-Hydroxyethylenedicarboxylate; 2-(alpha-Hydroxyethyl)thiamine diphosphate; Acetyl adenylate; 2-Propylmalate; Enzyme N6-(lipoyl)lysine; Enzyme N6-(dihydrolipoyl)lysine; [Dihydrolipoyllysine-residue acetyltransferase] S-acetyldihydrolipoyllysine

The pathway described above: Pyruvate metabolism - Francisella tularensis subsp. holarctica FTNF002-00
KEGG pathway fta00620
Class: Metabolism > Carbohydrate metabolism

Modules complete in this genome
  Phosphate acetyltransferase-acetate kinase pathway, acetyl-CoA => acetate (M00579)
  Pyruvate oxidation, pyruvate => acetyl-CoA (M00307)

Related pathways
  Glycolysis / Gluconeogenesis; Citrate cycle (TCA cycle); Fatty acid biosynthesis; Alanine, aspartate and glutamate metabolism; Glycine, serine and threonine metabolism; Valine, leucine and isoleucine biosynthesis; Lysine biosynthesis; Glyoxylate and dicarboxylate metabolism; Propanoate metabolism; Butanoate metabolism; Nicotinate and nicotinamide metabolism
